Amino sugar and nucleotide sugar metabolism in Gardnerella pickettii JCP7719
Subsystem of 1261061.4 (emmamglass/Gardnerella_Pangenome), a genome-scale metabolic model of Gardnerella pickettii JCP7719. It holds 13 reactions and 11 genes.
The model file names no subsystems; reactions are grouped by the subsystem or pathway that their identifiers have in BiGG, VMH, KEGG or MetaCyc, so a group may be only a fragment of its pathway.
Gene identifiers with a prefix, such as gvg:HMPREF0421_20175, appear to be sequence matches in KEGG and can belong to other species.

- N-Acetyl-D-glucosamine 6-phosphate <-> N-Acetylmannosamine 6-phosphate in the cytosol. N-Acetyl-D-glucosamine 6-phosphate 2-epimerase (EC 5.1.3.9), encoded by gvg:HMPREF0421_20175.
- UDP-MurNAc + NADP <-> UDP-N-acetylglucosamine enolpyruvate + NADPH + H+ in the cytosol. UDP-N-acetylmuramate:NADP+ oxidoreductase (EC 1.1.1.158, 1.3.1.98), encoded by gvh:HMPREF9231_0227.
- UDP-MurNAc + NAD <-> NADH + H+ + UDP-N-acetylglucosamine enolpyruvate in the cytosol. UDP-N-acetylmuramate:NADP+ oxidoreductase (EC 1.1.1.158, 1.3.1.98), encoded by gvh:HMPREF9231_0227.
- Chitobiose + H2O <-> 2 N-Acetyl-beta-D-glucosamine in the cytosol. chitobiose N-acetylglucosaminohydrolase (EC 3.2.1.52), encoded by gdj:Gdia_1396 or acel:acsn021_26320.
- H2O + N-Acetyl-D-glucosamine 6-phosphate <-> Acetate + D-Glucosamine phosphate in the cytosol. N-Acetyl-D-glucosamine-6-phosphate amidohydrolase (EC 3.5.1.25), encoded by gvh:HMPREF9231_0061.
- D-Glucosamine phosphate + H2O <-> NH3 + 6-O-phosphonato-beta-D-fructofuranose in the cytosol. D-Glucosamine-6-Phosphate Aminohydrolase (Ketol Isomerizing) (EC 3.5.99.6), encoded by gvh:HMPREF9231_0060.
- D-Glucosamine phosphate <-> D-Glucosamine1-phosphate in the cytosol. Phosphoglucosamine Mutase (EC 5.4.2.10), encoded by gvg:HMPREF0421_20430.
- Acetyl-CoA + D-Glucosamine1-phosphate -> CoA + H+ + N-Acetyl-D-glucosamine1-phosphate in the cytosol. Glucosamine-1-Phosphate N-Acetyltransferase (EC 2.3.1.157), encoded by gvh:HMPREF9231_0599.
- N-Acetyl-D-glucosamine1-phosphate + UTP <-> PPi + UDP-N-acetylglucosamine in the cytosol. Udp-N-Acetylglucosamine Diphosphorylase (EC 2.7.7.23), encoded by gvh:HMPREF9231_0599.
- UDP-N-acetylglucosamine + Phosphoenolpyruvate -> UDP-N-acetylglucosamine enolpyruvate + Phosphate in the cytosol. Phosphoenolpyruvate:Udp-N-Acetyl-D-Glucosamine 1-Carboxyvinyl-Transferase (EC 2.5.1.7), encoded by gvh:HMPREF9231_1225.
- H2O <-> N-Acetyl-D-glucosaminide in the cytosol. [1,4-(N-Acetyl-beta-D-glucosaminyl)]n glycanohydrolase (EC 3.2.1.14), encoded by roc:HF520_08005.
- H2O -> N-Acetyl-beta-D-glucosamine in the cytosol. [1,4-(N-Acetyl-beta-D-glucosaminyl)]n glycanohydrolase (EC 3.2.1.14), encoded by roc:HF520_08005.
- UDP-L-Ara4FN + H+ + Undecaprenylphosphate <-> Undecaprenyl phosphate alpha-L-Ara4FN + UDP in the cytosol. Udp-4-Deoxy-4-Formamido-L-Arabinose:Undecaprenyl-Phosphate 4-Deoxy-4-Formamido-L-Arabinosyltransferase (EC 2.4.2.-, 2.7.8.30), encoded by pmai:CF386_11325.

Genes: gvg:HMPREF0421_20175, gvh:HMPREF9231_0227, gvh:HMPREF9231_0060, gdj:Gdia_1396, acel:acsn021_26320, gvh:HMPREF9231_1225, gvh:HMPREF9231_0061, roc:HF520_08005, pmai:CF386_11325, gvg:HMPREF0421_20430, gvh:HMPREF9231_0599